One subsystem of LC1_DRAFT (liandut/iAL1080_ModelQCer), a genome-scale metabolic model of an organism or community that the file does not name: 3 reactions and 5 genes.
The model file names no subsystems; reactions are grouped by the subsystem or pathway that their identifiers have in BiGG, VMH, KEGG or MetaCyc, so a group may be only a fragment of its pathway.

- D-Glyceraldehyde + H+ + NADPH <=> Glycerol + NADP+ in the cytosol. Alcohol dehydrogenase  glycerol  NADP (EC 1.1.1.2, 1.1.1.21, 1.1.1.372, 1.1.1.72), encoded by EHJ92515_1. Rhea 23592, 23593; KEGG R01041; MetaNetX MNXR95711.
- ATP + Dihydroxyacetone => ADP + Dihydroxyacetone phosphate + H+ in the cytosol. Dihydroxyacetone kinase (EC 2.7.1.29), encoded by EHJ93218_1. Rhea 15773, 15774; KEGG R01011; MetaNetX MNXR97361.
- D-Glyceraldehyde + H2O + NAD+ => (R)-Glycerate + 2 H+ + NADH in the cytosol. D-Glyceraldehyde dehydrogenase (EC 1.2.1.3), encoded by EHJ92845_1 or EHJ94683_1 or EHJ94867_1. Rhea 30783, 30784; KEGG R01752; MetaNetX MNXR100310.

Subsystem: Glycerolipid metabolism